Inositol phosphate metabolism in Corynebacterium pseudodiphtheriticum DSM 44287
Subsystem of AGORA2 Corynebacterium pseudodiphtheriticum DSM 44287, a genome-scale metabolic model of Corynebacterium pseudodiphtheriticum DSM 44287, version 2.01. It holds 3 reactions and 1 gene.

1. Myo-Inositol 1-Phosphatase (MI1PP), EC 3.1.3.25
   H2O + 1D-myo-inositol 1-phosphate(2-) => myo-inositol + phosphate  (cytosol)
   Genes: O146_RS0105560

2. Myo-Inositol 3-Phosphatase (MI3PP), EC 3.1.3.25
   H2O + 1D-myo-inositol 3-phosphate(2-) => myo-inositol + phosphate  (cytosol)
   Genes: O146_RS0105560

3. Myo-Inositol 4-Phosphatase (MI4PP), EC 3.1.3.25
   H2O + 1D-myo-inositol 4-phosphate(2-) => myo-inositol + phosphate  (cytosol)
   Genes: O146_RS0105560